One subsystem of AGORA2 Helicobacter pylori A45, a genome-scale metabolic model of Helicobacter pylori A45, version 2.01: 8 reactions and 8 genes.
Reactions are grouped by the subsystem they have in other AGORA2 strains.

1. 8-amino-7-oxononanoate synthase, EC 2.3.1.47
   L-alanine + H+ + Pimeloyl-CoA ⇌ 8-Amino-7-oxononanoate + CO2 + CoA  (cytoplasm)

2. adenosylmethionine-8-amino-7-oxononanoate transaminase, EC 2.6.1.62
   8-Amino-7-oxononanoate + S-Adenosyl-L-methionine ⇌ S-Adenosyl-4-methylthio-2-oxobutanoate + 7,8-Diaminononanoate  (cytoplasm)
   Genes: 1231719.3.1196.peg

3. dethiobiotin synthase, EC 6.3.3.3
   ATP + CO2 + 7,8-Diaminononanoate → ADP + Dethiobiotin + 3 H+ + phosphate  (cytoplasm)
   Genes: 1231719.3.597.peg

4. Biotin synthase, EC 2.8.1.6
   S-Adenosyl-L-methionine + Dethiobiotin + Sulfur → Biotin + 5-Deoxyadenosine + H+ + L-methionine  (cytoplasm)
   Genes: 1231719.3.1415.peg

5. Biotin sulfoxide reductase, EC 1.-.-.-
   d-biotin d-sulfoxide + H+ + NADH → Biotin + H2O + NAD+  (cytoplasm)
   Genes: C528_RS14255 or WP_001917266.1

6. Biotin sulfoxide reductase, EC 1.-.-.-
   d-biotin d-sulfoxide + H+ + NADPH → Biotin + H2O + NADP+  (cytoplasm)
   Genes: C528_RS14255 or WP_001917266.1

7. biotin-carboxyl-carrier-protein:carbon-dioxide ligase (ADP-forming)
   Holocarboxylase (biotin covalent bound to Lys residue of apoC) + ATP + Bicarbonate → ADP + Carboxybiotin-carboxyl-carrier protein + H+ + phosphate  (cytoplasm)
   Genes: C528_RS14075 and unknown genes and C528_RS14070

8. Malonyl-CoA methyltransferase BioC, EC 2.1.1.197
   S-Adenosyl-L-methionine + Malonyl-CoA → S-Adenosyl-L-homocysteine + Malonyl-CoA methyl ester  (cytoplasm)
   Genes: 1231719.3.986_2.peg

Subsystem: Biotin metabolism